8-amino-7-oxononanoate biosynthesis IV in Stanieria cyanosphaera
Subsystem of Stanieria-Cyanosphaera (paromita98/RECONSTRUCTION-OF-GENOME-SCALE-METABOLIC-MODEL), a genome-scale metabolic model of Stanieria cyanosphaera. It holds 40 reactions and 5 genes.

1. 6-Carboxyhexanoyl-CoA:L-alanine C-carboxyhexanoyltransferase (decarboxylating), EC 2.3.1.47
   H+ + L-Alanine + Pimeloyl-CoA → CO2 + CoA + 8-Amino-7-oxononanoate  (cytosol)
   Genes: NC_019748_1_1406419_1405295 or NC_019748_1_4781101_4782246
   KEGG R03210; MetaNetX MNXR95854

2. Dodecanoyl-[acyl-carrier protein]:malonyl-CoA C-acyltransferase(decarboxylating, oxoacyl- and enoyl-reducing), EC 2.3.1.86
   H+ + NADH + (2E)-Dodecenoyl-[acp] → NAD + Dodecanoyl-ACP  (cytosol)
   Genes: NC_019748_1_245773_247245 or NC_019748_1_2806645_2807409
   KEGG R04724; MetaNetX MNXR109080

3. (3R)-3-Hydroxybutanoyl-[acyl-carrier-protein] hydro-lyase, EC 4.2.1.59, 4.2.1.58, 4.2.1.60, 4.2.1.61
   (R)-3-Hydroxybutanoyl-[acyl-carrier protein] → H2O + But-2-enoyl-[acyl-carrier protein]  (cytosol)
   KEGG R04428; MetaNetX MNXR94886

4. Butyryl-[acyl-carrier protein]:malonyl-CoA C-acyltransferase(decarboxylating, oxoacyl- and enoyl-reducing), EC 2.3.1.86
   H+ + NADH + But-2-enoyl-[acyl-carrier protein] → NAD + Butyryl-ACP  (cytosol)
   Genes: NC_019748_1_245773_247245 or NC_019748_1_2806645_2807409
   KEGG R04429; MetaNetX MNXR108883

5. 3-hydroxyacyl-[acyl-carrier-protein] dehydratase (n-C4:0), EC 4.2.1.59, 4.2.1.58, 4.2.1.60, 4.2.1.61
   (R)-3-Hydroxyacyl-[acyl-carrier protein] ⇌ H2O + But-2-enoyl-[acyl-carrier protein]  (cytosol)

6. (3R)-3-Hydroxybutanoyl-[acyl-carrier-protein] hydro-lyase, EC 2.3.1.86
   D-3-Hydroxyhexanoyl-[acp] ⇌ H2O + (2E)-Hexenoyl-[acp]  (cytosol)
   Genes: NC_019748_1_245773_247245
   KEGG R04954; MetaNetX MNXR94887

7. Hexanoyl-[acyl-carrier protein]:malonyl-CoA C-acyltransferase(decarboxylating, oxoacyl- and enoyl-reducing), EC 2.3.1.86
   H+ + NADH + (2E)-Hexenoyl-[acp] → NAD + Hexanoyl-ACP  (cytosol)
   Genes: NC_019748_1_245773_247245 or NC_019748_1_2806645_2807409
   KEGG R04955; MetaNetX MNXR109246

8. (3R)-3-Hydroxypalmitoyl-[acyl-carrier-protein] hydro-lyase, EC 2.3.1.86
   R-3-hydroxypalmitoyl-acyl-carrierprotein- ⇌ H2O + (2E)-Hexadecenoyl-[acp]  (cytosol)
   Genes: NC_019748_1_245773_247245
   KEGG R04544; MetaNetX MNXR94881

9. Hexadecanoyl-[acyl-carrier protein]:malonyl-CoA C-acyltransferase(decarboxylating, oxoacyl- and enoyl-reducing), EC 2.3.1.86
   H+ + NADH + (2E)-Hexadecenoyl-[acp] → NAD + hexadecanoyl-acp  (cytosol)
   Genes: NC_019748_1_245773_247245 or NC_019748_1_2806645_2807409
   KEGG R04969; MetaNetX MNXR109258

10. trans hexadecenoyl-[acp] reductase, EC 1.3.1.9
   H+ + NADH + (2E)-Hexadecenoyl-[acp] → NAD + Palmitoyl-ACP  (cytosol)
   Genes: NC_019748_1_2806645_2807409

11. (3R)-3-Hydroxybutanoyl-[acyl-carrier-protein] hydro-lyase, EC 2.3.1.86
   (R)-3-Hydroxyoctanoyl-[acyl-carrier protein] → H2O + (2E)-Octenoyl-[acp]  (cytosol)
   Genes: NC_019748_1_245773_247245
   KEGG R04537; MetaNetX MNXR94888

12. Octanoyl-[acyl-carrier protein]:malonyl-CoA C-acyltransferase(decarboxylating, oxoacyl- and enoyl-reducing), EC 2.3.1.86
   H+ + NADH + (2E)-Octenoyl-[acp] → NAD + Octanoyl-ACP  (cytosol)
   Genes: NC_019748_1_245773_247245 or NC_019748_1_2806645_2807409
   KEGG R04958; MetaNetX MNXR109249

13. (3R)-3-Hydroxypalmitoyl-[acyl-carrier-protein] hydro-lyase, EC 2.3.1.86
   HMA ⇌ H2O + (2E)-Tetradecenoyl-[acp]  (cytosol)
   Genes: NC_019748_1_245773_247245
   KEGG R04568; MetaNetX MNXR94879

14. Tetradecanoyl-[acyl-carrier protein]:malonyl-CoA C-acyltransferase(decarboxylating, oxoacyl- and enoyl-reducing), EC 2.3.1.86
   H+ + NADH + (2E)-Tetradecenoyl-[acp] → NAD + Myristoyl-ACP  (cytosol)
   Genes: NC_019748_1_245773_247245 or NC_019748_1_2806645_2807409
   KEGG R04966; MetaNetX MNXR109255

15. (3R)-3-Hydroxypalmitoyl-[acyl-carrier-protein]:NADP+ oxidoreductase, EC 2.3.1.86
   NADP + R-3-hydroxypalmitoyl-acyl-carrierprotein- ⇌ H+ + NADPH + 3-oxohexadecanoyl-acp  (cytosol)
   Genes: NC_019748_1_245773_247245 or NC_019748_1_2458423_2459154
   KEGG R04543; MetaNetX MNXR94946

16. (3R)-3-Hydroxyhexanoyl-[acyl-carrier-protein]:NADP+ oxidoreductase, EC 2.3.1.86
   NADP + D-3-Hydroxyhexanoyl-[acp] ⇌ H+ + NADPH + 3-Oxohexanoyl-[acp]  (cytosol)
   Genes: NC_019748_1_245773_247245 or NC_019748_1_2458423_2459154
   KEGG R04953; MetaNetX MNXR94952

17. (3R)-3-Hydroxydecanoyl-[acyl-carrier-protein]:NADP+ oxidoreductase, EC 2.3.1.86
   H+ + NADPH + 3-oxodecanoyl-acp → NADP + (R)-3-Hydroxydecanoyl-[acyl-carrier protein]  (cytosol)
   Genes: NC_019748_1_245773_247245 or NC_019748_1_2458423_2459154
   KEGG R04534; MetaNetX MNXR94941

18. (3R)-3-Hydroxybutanoyl-[acyl-carrier-protein] hydro-lyase, EC 2.3.1.86
   (R)-3-Hydroxydecanoyl-[acyl-carrier protein] ⇌ H2O + (2E)-Decenoyl-[acp]  (cytosol)
   Genes: NC_019748_1_245773_247245
   KEGG R04535; MetaNetX MNXR94876

19. Decanoyl-[acyl-carrier protein]:malonyl-CoA C-acyltransferase(decarboxylating, oxoacyl- and enoyl-reducing), EC 2.3.1.86
   H+ + NADH + (2E)-Decenoyl-[acp] → NAD + Decanoyl-ACP  (cytosol)
   Genes: NC_019748_1_245773_247245 or NC_019748_1_2806645_2807409
   KEGG R04961; MetaNetX MNXR109252

20. (3R)-3-Hydroxybutanoyl-[acyl-carrier protein]:NADP+ oxidoreductase, EC 2.3.1.86
   NADP + (R)-3-Hydroxybutanoyl-[acyl-carrier protein] ⇌ H+ + NADPH + Acetoacetyl-ACP  (cytosol)
   Genes: NC_019748_1_245773_247245 or NC_019748_1_2458423_2459154
   KEGG R04533; MetaNetX MNXR94951

21. (3R)-3-Hydroxydodecanoyl-[acyl-carrier-protein]:NADP+ oxidoreductase, EC 2.3.1.86
   NADP + D-3-Hydroxydodecanoyl-[acp] ⇌ H+ + NADPH + 3-oxododecanoyl-acp  (cytosol)
   Genes: NC_019748_1_245773_247245 or NC_019748_1_2458423_2459154
   KEGG R04964; MetaNetX MNXR94942

22. (3R)-3-Hydroxyoctanoyl-[acyl-carrier-protein]:NADP+ oxidoreductase, EC 2.3.1.86
   NADP + (R)-3-Hydroxyoctanoyl-[acyl-carrier protein] ⇌ H+ + NADPH + 3-oxooctanoyl-acp  (cytosol)
   Genes: NC_019748_1_245773_247245 or NC_019748_1_2458423_2459154
   KEGG R04536; MetaNetX MNXR94953

23. (3R)-3-Hydroxytetradecanoyl-[acyl-carrier-protein]:NADP+ oxidoreductase, EC 2.3.1.86
   NADP + HMA ⇌ H+ + NADPH + 3-oxotetradecanoyl-acp  (cytosol)
   Genes: NC_019748_1_245773_247245 or NC_019748_1_2458423_2459154
   KEGG R04566; MetaNetX MNXR94944

24. acyl-[acyl-carrier-protein]:NAD+ oxidoreductase, EC 1.3.1.9
   H+ + NADH + trans-2,3-Dehydroacyl-[acyl-carrier protein] → NAD + Acyl-[acyl-carrier protein]  (cytosol)
   Genes: NC_019748_1_2806645_2807409
   KEGG R01403; MetaNetX MNXR106970

25. (3R)-3-Hydroxypalmitoyl-[acyl-carrier protein] hydro-lyase, EC 4.2.1.59, 4.2.1.58, 4.2.1.60, 4.2.1.61
   R-3-hydroxypalmitoyl-acyl-carrierprotein- ⇌ H2O + 2-Hexadecenoyl-[acyl-carrier protein]  (cytosol)

26. rxn07579, EC 1.3.1.9
   H+ + NADH + (2E)-Octadecenoyl-[acp] → NAD + Stearoyl-[acyl-carrier protein]  (cytosol)
   Genes: NC_019748_1_2806645_2807409
   KEGG R07765; MetaNetX MNXR111353

27. 3-oxoacyl-[acyl-carrier-protein] reductase (n-C12:1), EC 1.1.1.100
   H+ + NADPH + 3-oxo-cis-dodec-5-enoyl-[acyl-carrier protein] ⇌ NADP + (R)-3-hydroxy-cis-dodec-5-enoyl-[acyl-carrier protein]  (cytosol)
   Genes: NC_019748_1_2458423_2459154

28. 3-hydroxyacyl-[acyl-carrier-protein] dehydratase (n-C12:1), EC 4.2.1.59, 4.2.1.58, 4.2.1.60, 4.2.1.61
   (R)-3-hydroxy-cis-dodec-5-enoyl-[acyl-carrier protein] → H2O + trans-3-cis-5-dodecenoyl-[acyl-carrier protein]  (cytosol)

29. enoyl-[acyl-carrier-protein] reductase (NADH) (n-C12:1), EC 1.3.1.9
   H+ + NADH + trans-3-cis-5-dodecenoyl-[acyl-carrier protein] ⇌ NAD + cis-dodec-5-enoyl-[acyl-carrier protein]  (cytosol)
   Genes: NC_019748_1_2806645_2807409

30. 3-oxoacyl-[acyl-carrier-protein] reductase (n-C14:1), EC 1.1.1.100
   H+ + NADPH + 3-oxo-cis-myristol-7-eoyl-[acyl-carrier protein] ⇌ NADP + (R)-3-hydroxy-cis-myristol-7-eoyl-[acyl-carrier protein]  (cytosol)
   Genes: NC_019748_1_2458423_2459154

31. 3-hydroxyacyl-[acyl-carrier-protein] dehydratase (n-C14:1), EC 4.2.1.59, 4.2.1.58, 4.2.1.60, 4.2.1.61
   (R)-3-hydroxy-cis-myristol-7-eoyl-[acyl-carrier protein] → H2O + trans-3-cis-7-myristoleoyl-[acyl-carrier protein]  (cytosol)

32. enoyl-[acyl-carrier-protein] reductase (NADH) (n-C14:1), EC 1.3.1.9
   H+ + NADH + trans-3-cis-7-myristoleoyl-[acyl-carrier protein] ⇌ NAD + Tetradecenoyl-ACP  (cytosol)
   Genes: NC_019748_1_2806645_2807409

33. 3-oxoacyl-[acyl-carrier-protein] reductase (n-C16:1), EC 1.1.1.100
   H+ + NADPH + 3-oxo-cis-palm-9-eoyl-[acyl-carrier protein] ⇌ NADP + (R)-3-hydroxy-cis-palm-9-eoyl-[acyl-carrier protein]  (cytosol)
   Genes: NC_019748_1_2458423_2459154

34. 3-hydroxyacyl-[acyl-carrier-protein] dehydratase (n-C16:1), EC 4.2.1.59, 4.2.1.58, 4.2.1.60, 4.2.1.61
   (R)-3-hydroxy-cis-palm-9-eoyl-[acyl-carrier protein] → H2O + trans-3-cis-9-palmitoleoyl-[acyl-carrier protein]  (cytosol)

35. enoyl-[acyl-carrier-protein] reductase (NADH) (n-C16:1), EC 1.3.1.9
   H+ + NADH + trans-3-cis-9-palmitoleoyl-[acyl-carrier protein] ⇌ NAD + Hexadecenoyl-ACP  (cytosol)
   Genes: NC_019748_1_2806645_2807409

36. 3-oxoacyl-[acyl-carrier-protein] reductase (n-C18:0), EC 1.1.1.100
   H+ + NADPH + 3-Oxooctadecanoyl-[acyl-carrier protein] ⇌ NADP + R-3-Hydroxyoctadecanoyl-acyl-carrierprotein-  (cytosol)
   Genes: NC_019748_1_2458423_2459154

37. 3-hydroxyacyl-[acyl-carrier-protein] dehydratase (n-C18:0), EC 4.2.1.59, 4.2.1.58, 4.2.1.60, 4.2.1.61
   R-3-Hydroxyoctadecanoyl-acyl-carrierprotein- → H2O + trans-octadec-2-enoyl-[acyl-carrier protein]  (cytosol)
   KEGG R07764; MetaNetX MNXR94883

38. 3-oxoacyl-[acyl-carrier-protein] reductase (n-C18:1), EC 1.1.1.100
   H+ + NADPH + 3-oxo-cis-vacc-11-enoyl-[acyl-carrier protein] ⇌ NADP + (R)-3-hydroxy-cis-vacc-11-enoyl-[acyl-carrier protein]  (cytosol)
   Genes: NC_019748_1_2458423_2459154

39. 3-hydroxyacyl-[acyl-carrier-protein] dehydratase (n-C18:1), EC 4.2.1.59, 4.2.1.58, 4.2.1.60, 4.2.1.61
   (R)-3-hydroxy-cis-vacc-11-enoyl-[acyl-carrier protein] → H2O + trans-3-cis-11-vacceoyl-[acyl-carrier protein]  (cytosol)

40. enoyl-[acyl-carrier-protein] reductase (NADH) (n-C18:1), EC 1.3.1.9
   H+ + NADH + trans-3-cis-11-vacceoyl-[acyl-carrier protein] ⇌ NAD + Octadecenoyl-ACP  (cytosol)
   Genes: NC_019748_1_2806645_2807409

Genes: NC_019748_1_1406419_1405295, NC_019748_1_4781101_4782246, NC_019748_1_245773_247245, NC_019748_1_2806645_2807409, NC_019748_1_2458423_2459154